Arginine and proline metabolism in an organism or community that the file does not name
Subsystem of Model Exported from COBRA Toolbox (emilpaulitz/PCM), a genome-scale metabolic model of an organism or community that the file does not name. It holds 46 reactions and 18 genes.

1. CBP synthase, EC 6.3.5.5
   H2O, water + 2 Adenosine 5-triphosphate + Glutamine + Bicarbonate -> 2 Adenosine 5-diphosphate + Orthophosphate + Glutamate + 2 H+, proton + Carbamoyl phosphate  (chloroplast)
   Genes: ATJea_1G36610 and ATJea_3G36750

2. ATP:N-acetyl-L-glutamate 5-phosphotransferase (reversible), EC 2.7.2.8
   Adenosine 5-diphosphate + N-Acetyl-L-glutamate 5-phosphate -> Adenosine 5-triphosphate + H+, proton + N-Acetyl-L-glutamate  (chloroplast)
   Genes: ATJea_3G52860

3. carbon-dioxide:ammonia ligase (ADP-forming,carbamate-phosphorylating)
   H2O, water + 2 Adenosine 5-triphosphate + CO2, carbon dioxide + Ammonia -> 2 Adenosine 5-diphosphate + Orthophosphate + 3 H+, proton + Carbamoyl phosphate  (chloroplast)
   Genes: ATJea_1G36610
   Note: Imported from aragem model, gpr from Uniprot

4. N-(omega)-Hydroxyarginine,NADPH:oxygen oxidoreductase (nitric-oxide-forming)
   Nicotinamide adenine dinucleotide phosphate - reduced + 2 O2, oxygen + H+, proton + 2 N(omega)-Hydroxyarginine -> 2 H2O, water + Nicotinamide adenine dinucleotide phosphate + 2 L-Citrulline + 2 Nitric oxide  (chloroplast)
   Genes: ATJea_3G43190

5. L-glutamate:NAD+ oxidoreductase (deaminating)
   H2O, water + Glutamate + Nicotinamide adenine dinucleotide -> Nicotinamide adenine dinucleotide - reduced + alpha-Ketoglutarate, 2-Oxoglutarate + H+, proton + Ammonia  (chloroplast)
   Genes: ATJea_5G52320
   Note: Imported from aragem model, gpr from Uniprot

6. L-glutamate:NAD+ oxidoreductase (deaminating) (reversible)
   Nicotinamide adenine dinucleotide - reduced + alpha-Ketoglutarate, 2-Oxoglutarate + H+, proton + Ammonia -> H2O, water + Glutamate + Nicotinamide adenine dinucleotide  (chloroplast)
   Genes: ATJea_5G52320
   Note: Imported from aragem model, gpr from Uniprot

7. L-glutamine amidohydrolase, EC 1.4.7.1, 2.6.1.85, 6.3.4.2, 6.3.5.5
   H2O, water + Glutamine -> Glutamate + Ammonia  (chloroplast)
   Genes: ATJea_2G28100

8. acetyl-CoA:L-glutamate N-acetyltransferase
   [FA0705] CoA 2:0 [Acetyl coenzyme A] + Glutamate + H+, proton -> N-Acetyl-L-glutamate + Coenzyme A  (chloroplast)
   Genes: ATJea_2G36440

9. acetyl-CoA:L-glutamate N-acetyltransferase (reversible)
   N-Acetyl-L-glutamate + Coenzyme A -> [FA0705] CoA 2:0 [Acetyl coenzyme A] + Glutamate + H+, proton  (chloroplast)
   Genes: ATJea_2G36440

10. acetyl-CoA:L-glutamate N-acetyltransferase
   [FA0705] CoA 2:0 [Acetyl coenzyme A] + Glutamate + H+, proton -> N-Acetyl-L-glutamate + Coenzyme A  (chloroplast)
   Genes: ATJea_4G44570

11. acetyl-CoA:L-glutamate N-acetyltransferase (reversible)
   N-Acetyl-L-glutamate + Coenzyme A -> [FA0705] CoA 2:0 [Acetyl coenzyme A] + Glutamate + H+, proton  (chloroplast)
   Genes: ATJea_4G44570

12. L-Aspartate:2-oxoglutarate aminotransferase (reversible), EC 2.6.1.1
   Glutamate + Oxaloacetate -> alpha-Ketoglutarate, 2-Oxoglutarate + Aspartate  (chloroplast)
   Genes: ATJea_2G21950

13. L-Aspartate:2-oxoglutarate aminotransferase, EC 2.6.1.1
   alpha-Ketoglutarate, 2-Oxoglutarate + Aspartate -> Glutamate + Oxaloacetate  (chloroplast)
   Genes: ATJea_2G21950

14. L-Aspartate:2-oxoglutarate aminotransferase (reversible), EC 2.6.1.1
   Glutamate + Oxaloacetate -> alpha-Ketoglutarate, 2-Oxoglutarate + Aspartate  (chloroplast)
   Genes: ATJea_4G38860

15. L-Aspartate:2-oxoglutarate aminotransferase, EC 2.6.1.1
   alpha-Ketoglutarate, 2-Oxoglutarate + Aspartate -> Glutamate + Oxaloacetate  (chloroplast)
   Genes: ATJea_4G38860

16. L-ornithine:2-oxo-acid aminotransferase (reversible)
   Glutamate + L-glutamic -> alpha-Ketoglutarate, 2-Oxoglutarate + L-Ornithine + H+, proton  (chloroplast)
   Note: Evidence and GPR from Uniprot or BRENDA

17. L-ornithine:2-oxo-acid aminotransferase
   alpha-Ketoglutarate, 2-Oxoglutarate + L-Ornithine + H+, proton -> Glutamate + L-glutamic  (chloroplast)
   Note: Evidence and GPR from Uniprot or BRENDA

18. N2-Acetyl-L-ornithine:L-glutamate N-acetyltransferase, EC 2.3.1.35
   Glutamate + H+, proton + N-Acetylornithine -> L-Ornithine + N-Acetyl-L-glutamate  (chloroplast)
   Genes: ATJea_2G36440

19. Carbamoyl-phosphate:L-ornithine carbamoyltransferase, EC 2.1.3.3
   L-Ornithine + Carbamoyl phosphate -> Orthophosphate + L-Citrulline  (chloroplast)
   Genes: ATJea_1G67630

20. Carbamoyl-phosphate:L-ornithine carbamoyltransferase (reversible), EC 2.1.3.3
   Orthophosphate + L-Citrulline -> L-Ornithine + Carbamoyl phosphate  (chloroplast)
   Genes: ATJea_1G67630

21. L-Citrulline:L-aspartate ligase (AMP-forming), EC 6.3.4.5
   Adenosine 5-triphosphate + Aspartate + L-Citrulline -> Adenosine 5-monophosphate + Diphosphate, Pyrophosphate + N-(L-Arginino)succinate  (chloroplast)
   Genes: ATJea_4G31660

22. 2-(Nomega-L-arginino)succinate arginine-lyase (fumarate-forming), EC 4.3.2.1
   N-(L-Arginino)succinate -> L-Arginine + 2 H+, proton + Fumarate  (chloroplast)
   Genes: ATJea_5G19300

23. L-arginine,NADPH:oxygen oxidoreductase (nitric-oxide-forming)
   3 Nicotinamide adenine dinucleotide phosphate - reduced + 4 O2, oxygen + 2 L-Arginine + 3 H+, proton -> 4 H2O, water + 3 Nicotinamide adenine dinucleotide phosphate + 2 L-Citrulline + 2 Nitric oxide  (chloroplast)
   Genes: ATJea_3G43190

24. L-glutamine amidohydrolase, EC 1.4.7.1, 2.6.1.85, 6.3.4.2, 6.3.5.5
   H2O, water + Glutamine -> Glutamate + Ammonia  (chloroplast)
   Genes: ATJea_2G40170

25. N2-Acetyl-L-ornithine:2-oxoglutarate aminotransferase (reversible), EC 2.6.1.11
   Glutamate + N-Acetyl-L-glutamate 5-semialdehyde -> alpha-Ketoglutarate, 2-Oxoglutarate + H+, proton + N-Acetylornithine  (chloroplast)
   Genes: ATJea_1G72720

26. N2-Acetyl-L-ornithine:2-oxoglutarate aminotransferase, EC 2.6.1.11
   alpha-Ketoglutarate, 2-Oxoglutarate + H+, proton + N-Acetylornithine -> Glutamate + N-Acetyl-L-glutamate 5-semialdehyde  (chloroplast)
   Genes: ATJea_1G72720

27. L-erythro-4-hydroxyglutamate:2-oxoglutarate aminotransferase (reversible)
   Glutamate + (4R)-4-Hydroxy-2-oxoglutarate -> alpha-Ketoglutarate, 2-Oxoglutarate + H+, proton + L-erythro-4-Hydroxyglutamate  (chloroplast)
   Genes: ATJea_2G21950

28. L-erythro-4-hydroxyglutamate:2-oxoglutarate aminotransferase
   alpha-Ketoglutarate, 2-Oxoglutarate + H+, proton + L-erythro-4-Hydroxyglutamate -> Glutamate + (4R)-4-Hydroxy-2-oxoglutarate  (chloroplast)
   Genes: ATJea_2G21950

29. L-erythro-4-hydroxyglutamate:2-oxoglutarate aminotransferase (reversible)
   Glutamate + (4R)-4-Hydroxy-2-oxoglutarate -> alpha-Ketoglutarate, 2-Oxoglutarate + H+, proton + L-erythro-4-Hydroxyglutamate  (chloroplast)
   Genes: ATJea_4G38860

30. L-erythro-4-hydroxyglutamate:2-oxoglutarate aminotransferase
   alpha-Ketoglutarate, 2-Oxoglutarate + H+, proton + L-erythro-4-Hydroxyglutamate -> Glutamate + (4R)-4-Hydroxy-2-oxoglutarate  (chloroplast)
   Genes: ATJea_4G38860

31. 4-hydroxy-2-oxoglutarate glyoxylate-lyase (pyruvate-forming)
   (4R)-4-Hydroxy-2-oxoglutarate -> Pyruvate + Glyoxylate + H+, proton  (chloroplast)
   Note: Evidence and GPR from Uniprot or BRENDA

32. L-arginine:pyruvate aminotransferase
   Pyruvate + L-Arginine + H+, proton -> L-Alanine + 5-Guanidino-2-oxopentanoate  (chloroplast)
   Genes: ATJea_2G18700
   Note: Evidence and GPR from Uniprot or BRENDA

33. L-arginine,NADPH:oxygen oxidoreductase (N-(omega)-hydroxyarginine-forming)
   Nicotinamide adenine dinucleotide phosphate - reduced + O2, oxygen + L-Arginine + H+, proton -> H2O, water + Nicotinamide adenine dinucleotide phosphate + N(omega)-Hydroxyarginine  (chloroplast)
   Genes: ATJea_3G43190

34. L-glutamine amidohydrolase, EC 1.4.7.1, 2.6.1.85, 6.3.4.2, 6.3.5.5
   H2O, water + Glutamine -> Glutamate + Ammonia  (chloroplast)
   Genes: ATJea_5G13080

35. L-glutamine amidohydrolase, EC 1.4.7.1, 2.6.1.85, 6.3.4.2, 6.3.5.5
   H2O, water + Glutamine -> Glutamate + Ammonia  (chloroplast)
   Genes: ATJea_5G52320

36. N2-acetyl-L-ornithine amidohydrolase
   H2O, water + N-Acetylornithine -> Acetate + L-Ornithine + H+, proton  (chloroplast)
   Note: Evidence and GPR from Uniprot or BRENDA

37. 2-(Nomega-L-arginino)succinate arginine-lyase (fumarate-forming) (reversible), EC 4.3.2.1
   L-Arginine + 2 H+, proton + Fumarate -> N-(L-Arginino)succinate  (chloroplast)
   Genes: ATJea_5G19300

38. L-proline:NAD+ 5-oxidoreductase (reversible), EC 1.5.1.2
   Nicotinamide adenine dinucleotide - reduced + 2 H+, proton + (S)-1-pyrroline-5-carboxylate -> L-Proline + Nicotinamide adenine dinucleotide  (chloroplast)

39. L-proline:NAD+ 5-oxidoreductase, EC 1.5.1.2
   L-Proline + Nicotinamide adenine dinucleotide -> Nicotinamide adenine dinucleotide - reduced + 2 H+, proton + (S)-1-pyrroline-5-carboxylate  (chloroplast)

40. ATP:N-acetyl-L-glutamate 5-phosphotransferase, EC 2.7.2.8
   Adenosine 5-triphosphate + H+, proton + N-Acetyl-L-glutamate -> Adenosine 5-diphosphate + N-Acetyl-L-glutamate 5-phosphate  (chloroplast)
   Genes: ATJea_3G52860

41. N-acetyl-L-glutamate-5-semialdehyde:NADP+ 5-oxidoreductase (phosphrylating) (reversible), EC 1.2.1.38
   Nicotinamide adenine dinucleotide phosphate - reduced + N-Acetyl-L-glutamate 5-phosphate -> Nicotinamide adenine dinucleotide phosphate + Orthophosphate + H+, proton + N-Acetyl-L-glutamate 5-semialdehyde  (chloroplast)
   Genes: ATJea_2G19800

42. 4-guanidinobutanamide amidohydrolase
   H2O, water + H+, proton + 4-Guanidinobutanamide -> 4-Guanidinobutanoate + Ammonia  (chloroplast)
   Note: Evidence and GPR from Uniprot or BRENDA

43. (spontaneous) (reversible)
   H2O, water + H+, proton + (S)-1-pyrroline-5-carboxylate -> L-glutamic  (chloroplast)

44. (spontaneous)
   L-glutamic -> H2O, water + H+, proton + (S)-1-pyrroline-5-carboxylate  (chloroplast)

45. 4-(gamma-L-glutamylamino)butanoate amidohydrolase
   H2O, water + 4-(L-gamma-Glutamylamino)butanoate -> Glutamate + H+, proton + 4-Aminobutanoate  (chloroplast)
   Note: Evidence and GPR from Uniprot or BRENDA

46. N-acetyl-L-glutamate-5-semialdehyde:NADP+ 5-oxidoreductase (phosphrylating), EC 1.2.1.38
   Nicotinamide adenine dinucleotide phosphate + Orthophosphate + H+, proton + N-Acetyl-L-glutamate 5-semialdehyde -> Nicotinamide adenine dinucleotide phosphate - reduced + N-Acetyl-L-glutamate 5-phosphate  (chloroplast)
   Genes: ATJea_2G19800